One subsystem of Model Exported from COBRA Toolbox (emilpaulitz/PCM), a genome-scale metabolic model of Arabidopsis thaliana: 24 reactions and 10 genes.

reaction | equation | compartment | EC | gene rule | PMID
pyruvate:pyruvate acetaldehydetransferase (decarboxylating); | 2 Pyruvate + H+, proton + 1.25233 prot_P17597 → 2-Acetolactate + CO2, carbon dioxide | chloroplast | 2.2.1.6 | CSR1 | -
acetyl-CoA:acetyl-CoA C-acetyltransferase | 2 [FA0705] CoA 2:0 [Acetyl coenzyme A] + 4 H+, proton + 2.30067e-06 prot_Q8S4Y1 → Acetoacetyl-CoA + CoA | chloroplast | 2.3.1.16, 2.3.1.9 | ACAT2 | -
acetyl-CoA:acetyl-CoA C-acetyltransferase (reversible) | Acetoacetyl-CoA + CoA + 2.30067e-06 prot_Q8S4Y1 → 2 [FA0705] CoA 2:0 [Acetyl coenzyme A] + 4 H+, proton | chloroplast | 2.3.1.16, 2.3.1.9 | ACAT2 | -
acetyl-CoA:acetoacetyl-CoA C-acetyltransferase (thioester-hydrolysing, carboxymethyl-forming) | H2O, water + [FA0705] CoA 2:0 [Acetyl coenzyme A] + Acetoacetyl-CoA + 0.306794 prot_standard → (S)-3-Hydroxy-3-methylglutaryl-CoA + CoA | chloroplast | 2.3.3.10 | - | -
(S)-3-hydroxy-3-methylglutaryl-CoA acetoacetate-lyase (acetyl-CoA-forming) | (S)-3-Hydroxy-3-methylglutaryl-CoA + 0.306794 prot_standard → [FA0705] CoA 2:0 [Acetyl coenzyme A] + 4 H+, proton + Acetoacetate | chloroplast | 4.1.3.4 | - | -
L-glutamate 1-carboxy-lyase (4-aminobutanoate-forming) | Glutamate + H+, proton + 0.306794 prot_standard → 4-Aminobutanoate + CO2, carbon dioxide | chloroplast | 4.1.1.15 | - | -
4-aminobutanoate:2-oxoglutarate aminotransferase | alpha-Ketoglutarate, 2-Oxoglutarate + H+, proton + 4-Aminobutanoate + 0.306794 prot_standard → Glutamate + Succinate semialdehyde | chloroplast | 2.6.1.19 | - | -
4-aminobutanoate:2-oxoglutarate aminotransferase (reversible) | Glutamate + Succinate semialdehyde + 0.306794 prot_standard → alpha-Ketoglutarate, 2-Oxoglutarate + H+, proton + 4-Aminobutanoate | chloroplast | 2.6.1.19 | - | -
rxn02527 | NADH + H+, proton + Butanal + 0.325075 prot_F4I907 → 1-Butanol + NAD+ | chloroplast | 1.1.1.- | GLYR2 | -
rxn02527 | NADH + H+, proton + Butanal + 0.382656 prot_Q9SA18 → 1-Butanol + NAD+ | chloroplast | 1.1.1.- | AK-HSDH I | -
rxn02527 | NADH + H+, proton + Butanal + 1.38085 prot_Q9CA83 → 1-Butanol + NAD+ | chloroplast | 1.1.1.- | NADP-ME4 | -
rxn02527 | NADH + H+, proton + Butanal + 42.9919 prot_Q05758 → 1-Butanol + NAD+ | chloroplast | 1.1.1.- | AT3G58610 | -
rxn02527 | NADH + H+, proton + Butanal + 5.29627 prot_Q93ZA0 → 1-Butanol + NAD+ | chloroplast | 1.1.1.- | NYC1 | -
rxn02527 | NADH + H+, proton + Butanal + 0.528667 prot_O81852 → 1-Butanol + NAD+ | chloroplast | 1.1.1.- | AK-HSDH II | -
rxn02527 | NADH + H+, proton + Butanal + 143.785 prot_Q8LEU3 → 1-Butanol + NAD+ | chloroplast | 1.1.1.- | NOL | -
rxn02528 | NADPH + H+, proton + Butanal + 0.325075 prot_F4I907 → NADP+ + 1-Butanol | chloroplast | 1.1.1.- | GLYR2 | -
rxn02528 | NADPH + H+, proton + Butanal + 0.382656 prot_Q9SA18 → NADP+ + 1-Butanol | chloroplast | 1.1.1.- | AK-HSDH I | -
rxn02528 | NADPH + H+, proton + Butanal + 1.38085 prot_Q9CA83 → NADP+ + 1-Butanol | chloroplast | 1.1.1.- | NADP-ME4 | -
rxn02528 | NADPH + H+, proton + Butanal + 42.9919 prot_Q05758 → NADP+ + 1-Butanol | chloroplast | 1.1.1.- | AT3G58610 | -
rxn02528 | NADPH + H+, proton + Butanal + 5.29627 prot_Q93ZA0 → NADP+ + 1-Butanol | chloroplast | 1.1.1.- | NYC1 | -
rxn02528 | NADPH + H+, proton + Butanal + 0.528667 prot_O81852 → NADP+ + 1-Butanol | chloroplast | 1.1.1.- | AK-HSDH II | -
rxn02528 | NADPH + H+, proton + Butanal + 143.785 prot_Q8LEU3 → NADP+ + 1-Butanol | chloroplast | 1.1.1.- | NOL | -
succinate-semialdehyde:NAD+ oxidoreductase | H2O, water + Succinate semialdehyde + NAD+ + 0.306794 prot_standard → NADH + Succinate + H+, proton | chloroplast | 1.2.1.16, 1.2.1.24 | - | -
succinate:quinone oxidoreductase | Succinate + Quinone + 0.0332703 prot_Q8LB02 → 2 H+, proton + Hydroquinone + Fumarate | chloroplast | 1.3.5.1 | SDH2-2 | -

Subsystem: Butanoate metabolism